queuosine biosynthesis in an organism or community that the file does not name
Subsystem of bin_016 (David-Lee86/min-com-choc), a genome-scale metabolic model of an organism or community that the file does not name. It holds 4 reactions and 5 genes.

reaction | equation | compartment | EC | gene rule | PMID
RXN0-4022: queuine:NADP+ oxidoreductase | preQ0 + 2 NADPH + 3 H+ => preQ1 + 2 NADP+ | cytosol | - | - | -
RXN0-1321: Q-insertase | a guanine34 in tRNA + preQ1 => a 7-aminomethyl-7-deazaguanosine34 in tRNA + guanine | cytosol | - | (bin_016_contig33_16112_16552_-) or (bin_016_contig33_16567_17253_-) | -
RXN0-1342: S-adenosylmethionine:tRNA ribosyltransferase-isomerase | S-adenosyl-L-methionine + a 7-aminomethyl-7-deazaguanosine34 in tRNA => an epoxyqueuosine34 in tRNA + adenine + L-methionine + H+ | cytosol | - | (bin_016_contig33_17272_18027_-) or (bin_016_contig33_17955_18308_-) | -
RXN-12104 | an epoxyqueuosine34 in tRNA + a reduced two electron carrier => a queuosine34 in tRNA + an oxidized electron carrier + H2O | cytosol | - | bin_016_contig1_94501_95262_- | -